filtered-Reactions.tbl (DriesClose/Validation-PaRMMoSaHN): S-adenosyl-L-methionine cycle II
Organism: an organism or community that the file does not name
4 reactions and 2 genes.

- Homocysteine + 5-Methyltetrahydropteroyltri-L-glutamate => L-Methionine + Tetrahydropteroyltri-L-glutamate in the cytosol. 5-Methyltetrahydropteroyltri-L-glutamate:L-homocysteine S-methyltransferase (EC 2.1.1.14), encoded by EABAIN_06750.
- H2O + ATP + L-Methionine => PPi + Phosphate + H+ + S-Adenosyl-L-methionine in the cytosol. ATP:L-methionine S-adenosyltransferase (EC 2.5.1.6, 2.4.2.13), encoded by EABAIN_10630.
- 5-Methyltetrahydropteroyltri-L-glutamate + Selenohomocysteine <=> Tetrahydropteroyltri-L-glutamate + Selenomethionine in the cytosol. 5-methyltetrahydropteroyltri-L-glutamate:L-selenohomocysteine Se-methyltransferase (EC 2.1.1.14), encoded by EABAIN_06750.
- H2O + ATP + Selenomethionine => PPi + Phosphate + H+ + Se-Adenosylselenomethionine in the cytosol. ATP:L-selenomethione S-adenosyltransferase (EC 2.5.1.6, 2.4.2.13), encoded by EABAIN_10630.